One subsystem of KBase model GCF_000217675.1, a genome-scale metabolic model of Vibrio anguillarum 775: 3 reactions and 4 genes.
The model file names no subsystems; reactions are grouped by the subsystem or pathway that their identifiers have in BiGG, VMH, KEGG or MetaCyc, so a group may be only a fragment of its pathway.

1. H2Ot5
   H2O [cytosol] => H2O [extracellular space]

2. GLUt2
   L-Glutamate [extracellular space] + H+ [extracellular space] <=> L-Glutamate [cytosol] + H+ [cytosol]
   Genes: VAA_RS16560 and VAA_RS09505

3. L-lysine transport out via proton antiport reversible
   L-Lysine [cytosol] + H+ [extracellular space] <=> L-Lysine [extracellular space] + H+ [cytosol]
   Genes: VAA_RS17320 and VAA_RS05945

Subsystem: Transport, Vacuolar